16bestgem Phytophthora infestans: bisabolene biosynthesis (engineered)
Organism: Phytophthora infestans
3 reactions and 24 genes.

- 3-methylbut-3-en-1-yl diphosphate <=> prenyl diphosphate in the cytosol. Isopentenyl-diphosphate delta3-delta2-isomerase, encoded by (PITG_16665T0) or (PITG_07637T0 and PITG_14668T0).
- prenyl diphosphate + 3-methylbut-3-en-1-yl diphosphate => geranyl diphosphate + diphosphate in the cytosol. Dimethylallyl-diphosphate:isopentenyl-diphosphate, encoded by (PITG_13077T0) or (PITG_10990T0) or (PITG_22569T0 and PITG_03219T0) or (PITG_20043T0) or (PITG_16071T0) or (PITG_04225T0 and PITG_04226T0 and PITG_04204T0 and PITG_22132T0) or (PITG_12264T0) or (PITG_02846T0) or (PITG_22353T0 and PITG_19200T0) or (PITG_11142T0) or (PITG_05313T0 and PITG_05315T0) or (PITG_12843T0) or (PITG_06635T0) or (PITG_13277T0) or (PITG_03158T0).
- geranyl diphosphate + 3-methylbut-3-en-1-yl diphosphate => (2E,6E)-farnesyl diphosphate + diphosphate in the cytosol. Geranyl-diphosphate:isopentenyl-diphosphate geranyltrans-transferase, encoded by (PITG_10990T0) or (PITG_13077T0).

Genes: PITG_10990T0, PITG_13077T0, PITG_22569T0, PITG_03219T0, PITG_20043T0, PITG_16071T0, PITG_04225T0, PITG_04226T0, PITG_04204T0, PITG_22132T0, PITG_12264T0, PITG_02846T0, PITG_22353T0, PITG_19200T0, PITG_11142T0, PITG_05313T0, PITG_05315T0, PITG_12843T0, PITG_06635T0, PITG_13277T0, PITG_03158T0, PITG_16665T0, PITG_07637T0, PITG_14668T0